2-Oxocarboxylic acid metabolism - Cloacibacterium normanense
KEGG pathway cnr01210
Organism: Cloacibacterium normanense (Prokaryotes > Bacteria > Bacteroidota > Cloacibacterium)
Derived from the reference map by orthology, which does not show that the pathway is active here.
Only part of this genome's gene assignments is listed here.
Class: Pathway map

2-Oxocarboxylic acids, also called 2-oxo acids and alpha-keto acids, are the most elementary set of metabolites that includes pyruvate (2-oxopropanoate), 2-oxobutanoate, oxaloacetate (2-oxosuccinate) and 2-oxoglutarate. This diagram illustrates the architecture of chain extension and modification reaction modules for 2-oxocarboxylic acids. The chain extension module RM001 is a tricarboxylic pathway where acetyl-CoA derived carbon is used to extend the chain length by one. The chain modification modules RM002 (including RM032) and RM033, together with a reductive amination step (RC00006 or RC00036), generate basic and branched-chain amino acids, respectively. The modification module RM030 is used in the biosynthesis of glucosinolates, a class of plant secondary metabolites, for conversion to oxime followed by addition of thio-glucose moiety. Furthermore, the chain extension from 2-oxoadipate to 2-oxosuberate is followed by coenzyme B biosynthesis in methonogenic archaea.

[Citrate cycle, first carbon oxidation, oxaloacetate => 2-oxoglutarate (module M00010, complete in this genome)]
1) Oxaloacetate + Acetyl-CoA => Citrate. Citrate + CoA <=> Acetyl-CoA + H2O + Oxaloacetate (R00351, EC 2.3.3.1). Catalysed by citrate synthase: EB819_12675.
2) Citrate => Isocitrate. Citrate <=> cis-Aconitate + H2O (R01325, EC 4.2.1.3). Catalysed by aconitate hydratase: EB819_10105; aconitate hydratase 2 / 2-methylisocitrate dehydratase: EB819_10100. Then: Isocitrate <=> cis-Aconitate + H2O (R01900, EC 4.2.1.3). Catalysed by aconitate hydratase: EB819_10105; aconitate hydratase 2 / 2-methylisocitrate dehydratase: EB819_10100. Alternatively: Citrate <=> Isocitrate (R01324, EC 4.2.1.3). Catalysed by aconitate hydratase: EB819_10105; aconitate hydratase 2 / 2-methylisocitrate dehydratase: EB819_10100.
3) Isocitrate => 2-Oxoglutarate. Isocitrate + NADP+ <=> Oxalosuccinate + NADPH + H+ (R01899, EC 1.1.1.42). Catalysed by isocitrate dehydrogenase: EB819_03670. Then: Oxalosuccinate <=> 2-Oxoglutarate + CO2 (R00268, EC 1.1.1.42). Catalysed by isocitrate dehydrogenase: EB819_03670. Alternatively: Isocitrate + NADP+ <=> 2-Oxoglutarate + CO2 + NADPH + H+ (R00267, EC 1.1.1.42). Catalysed by isocitrate dehydrogenase: EB819_03670.

[Valine/isoleucine biosynthesis, pyruvate => valine / 2-oxobutanoate => isoleucine (module M00019, complete in this genome)]
1) Pyruvate => (S)-2-Acetolactate. (S)-2-Acetolactate + CO2 <=> 2 Pyruvate (R00226, EC 2.2.1.6). Catalysed by acetolactate synthase I/II/III large subunit: ilvB (EB819_04070); acetolactate synthase I/III small subunit: ilvN (EB819_04075).
2) (S)-2-Acetolactate => 3-Hydroxy-3-methyl-2-oxobutanoic acid. Reaction R05071.
3) 3-Hydroxy-3-methyl-2-oxobutanoic acid => (R)-2,3-Dihydroxy-3-methylbutanoate. Reaction R04440.
4) (R)-2,3-Dihydroxy-3-methylbutanoate => 3-Methyl-2-oxobutanoic acid. (R)-2,3-Dihydroxy-3-methylbutanoate <=> 3-Methyl-2-oxobutanoic acid + H2O (R04441, EC 4.2.1.9). Catalysed by dihydroxy-acid dehydratase: ilvD (EB819_04065).
5) 3-Methyl-2-oxobutanoic acid <=> L-Valine. L-Valine + 2-Oxoglutarate <=> 3-Methyl-2-oxobutanoic acid + L-Glutamate (R01214, EC 2.6.1.42). Catalysed by branched-chain amino acid aminotransferase: EB819_03045, EB819_04545.
6) New starting compound: 2-Oxobutanoate => (S)-2-Aceto-2-hydroxybutanoate. Pyruvate + 2-Oxobutanoate <=> (S)-2-Aceto-2-hydroxybutanoate + CO2 (R08648, EC 2.2.1.6). Catalysed by acetolactate synthase I/II/III large subunit: ilvB; acetolactate synthase I/III small subunit: ilvN.
7) (S)-2-Aceto-2-hydroxybutanoate => (R)-3-Hydroxy-3-methyl-2-oxopentanoate. Reaction R05069.
8) (R)-3-Hydroxy-3-methyl-2-oxopentanoate => (R)-2,3-Dihydroxy-3-methylpentanoate. Reaction R05068.
9) (R)-2,3-Dihydroxy-3-methylpentanoate => (S)-3-Methyl-2-oxopentanoic acid. (R)-2,3-Dihydroxy-3-methylpentanoate <=> (S)-3-Methyl-2-oxopentanoic acid + H2O (R05070, EC 4.2.1.9). Catalysed by dihydroxy-acid dehydratase: ilvD.
10) (S)-3-Methyl-2-oxopentanoic acid <=> L-Isoleucine. L-Isoleucine + 2-Oxoglutarate <=> (S)-3-Methyl-2-oxopentanoic acid + L-Glutamate (R02199, EC 2.6.1.42). Catalysed by branched-chain amino acid aminotransferase: EB819_03045, EB819_04545.

[Leucine biosynthesis, 2-oxoisovalerate => 2-oxoisocaproate (module M00432, complete in this genome)]
1) 3-Methyl-2-oxobutanoic acid + Acetyl-CoA => alpha-Isopropylmalate. Reaction R01213.
2) alpha-Isopropylmalate => (2R,3S)-3-Isopropylmalate. alpha-Isopropylmalate <=> 2-Isopropylmaleate + H2O (R03968, EC 4.2.1.33). Catalysed by 3-isopropylmalate/(R)-2-methylmalate dehydratase large subunit: leuC (EB819_05690); 3-isopropylmalate/(R)-2-methylmalate dehydratase small subunit: leuD (EB819_05685). Then: (2R,3S)-3-Isopropylmalate <=> 2-Isopropylmaleate + H2O (R04001, EC 4.2.1.33). Catalysed by 3-isopropylmalate/(R)-2-methylmalate dehydratase large subunit: leuC; 3-isopropylmalate/(R)-2-methylmalate dehydratase small subunit: leuD.
3) (2R,3S)-3-Isopropylmalate => 4-Methyl-2-oxopentanoate. (2R,3S)-3-Isopropylmalate + NAD+ <=> (2S)-2-Isopropyl-3-oxosuccinate + NADH + H+ (R04426, EC 1.1.1.85). Catalysed by 3-isopropylmalate dehydrogenase: leuB (EB819_05680). Then: 4-Methyl-2-oxopentanoate + CO2 <=> (2S)-2-Isopropyl-3-oxosuccinate (R01652). Non-enzymatic.

[Pyruvate oxidation, pyruvate => acetyl-CoA (module M00307, complete in this genome)]
1) Pyruvate + Thiamin diphosphate => 2-(alpha-Hydroxyethyl)thiamine diphosphate. Pyruvate + Thiamin diphosphate <=> 2-(alpha-Hydroxyethyl)thiamine diphosphate + CO2 (R00014, EC 1.2.4.1, 2.2.1.6). Catalysed by pyruvate dehydrogenase E1 component subunit alpha: pdhA (EB819_04395); pyruvate dehydrogenase E1 component subunit beta: EB819_08870; acetolactate synthase I/II/III large subunit: ilvB; acetolactate synthase I/III small subunit: ilvN.
2) 2-(alpha-Hydroxyethyl)thiamine diphosphate + Enzyme N6-(lipoyl)lysine <=> [Dihydrolipoyllysine-residue acetyltransferase] S-acetyldihydrolipoyllysine + Thiamin diphosphate (R03270, EC 1.2.4.1). Catalysed by pyruvate dehydrogenase E1 component subunit alpha: pdhA; pyruvate dehydrogenase E1 component subunit beta: EB819_08870.
3) [Dihydrolipoyllysine-residue acetyltransferase] S-acetyldihydrolipoyllysine => Acetyl-CoA + Enzyme N6-(dihydrolipoyl)lysine. Acetyl-CoA + Enzyme N6-(dihydrolipoyl)lysine <=> CoA + [Dihydrolipoyllysine-residue acetyltransferase] S-acetyldihydrolipoyllysine (R02569, EC 2.3.1.12). Catalysed by pyruvate dehydrogenase E2 component (dihydrolipoyllysine-residue acetyltransferase): EB819_04400.
  Alternative to steps 1-3: Pyruvate => Acetyl-CoA. Pyruvate + CoA + NAD+ <=> Acetyl-CoA + CO2 + NADH + H+ (R00209, EC 1.2.1.104). Catalysed by pyruvate dehydrogenase E1 component subunit alpha: pdhA; pyruvate dehydrogenase E1 component subunit beta: EB819_08870; dihydrolipoyl dehydrogenase: lpdA (EB819_04625), lpdA (EB819_05345); pyruvate dehydrogenase E2 component (dihydrolipoyllysine-residue acetyltransferase): EB819_04400. Alternatively: 2 Reduced ferredoxin + Acetyl-CoA + CO2 + 2 H+ <=> 2 Oxidized ferredoxin + Pyruvate + CoA (R01196, EC 1.2.7.1). Catalysed by pyruvate-ferredoxin/flavodoxin oxidoreductase: nifJ (EB819_07305). Alternatively: Pyruvate + CoA + Oxidized flavodoxin <=> Acetyl-CoA + CO2 + Reduced flavodoxin (R10866, EC 1.2.8.1). Catalysed by pyruvate-ferredoxin/flavodoxin oxidoreductase: nifJ.
4) Enzyme N6-(dihydrolipoyl)lysine => Enzyme N6-(lipoyl)lysine. Enzyme N6-(dihydrolipoyl)lysine + NAD+ <=> Enzyme N6-(lipoyl)lysine + NADH + H+ (R07618, EC 1.8.1.4). Catalysed by dihydrolipoyl dehydrogenase: lpdA.

[Ornithine biosynthesis, glutamate => ornithine (module M00028, partly present)]
1) L-Glutamate => N-Acetyl-L-glutamate. Reaction R00259.
2) N-Acetyl-L-glutamate => N-Acetyl-L-glutamate 5-phosphate. ATP + N-Acetyl-L-glutamate <=> ADP + N-Acetyl-L-glutamate 5-phosphate (R02649, EC 2.7.2.8). Catalysed by acetylglutamate kinase: argB (EB819_03720).
3) N-Acetyl-L-glutamate 5-phosphate => N-Acetyl-L-glutamate 5-semialdehyde. Reaction R03443.
4) N-Acetyl-L-glutamate 5-semialdehyde => N-Acetylornithine. N-Acetylornithine + 2-Oxoglutarate <=> N-Acetyl-L-glutamate 5-semialdehyde + L-Glutamate (R02283, EC 2.6.1.11). Catalysed by acetylornithine/N-succinyldiaminopimelate aminotransferase: EB819_03710, EB819_08850.
5) N-Acetylornithine => L-Ornithine. N-Acetylornithine + H2O <=> Acetate + L-Ornithine (R00669, EC 3.5.1.16). Catalysed by acetylornithine deacetylase: EB819_03725.

[Isoleucine biosynthesis, pyruvate => 2-oxobutanoate (module M00535, partly present)]
1) Pyruvate => (R)-2-Methylmalate. Reaction R07399.
2) (R)-2-Methylmalate => 2-Methylmaleate. (R)-2-Methylmalate <=> 2-Methylmaleate + H2O (R03896, EC 4.2.1.35). Catalysed by 3-isopropylmalate/(R)-2-methylmalate dehydratase large subunit: leuC; 3-isopropylmalate/(R)-2-methylmalate dehydratase small subunit: leuD.
3) 2-Methylmaleate => D-erythro-3-Methylmalate. 2-Methylmaleate + H2O <=> D-erythro-3-Methylmalate (R03898, EC 4.2.1.35). Catalysed by 3-isopropylmalate/(R)-2-methylmalate dehydratase large subunit: leuC; 3-isopropylmalate/(R)-2-methylmalate dehydratase small subunit: leuD.
4) D-erythro-3-Methylmalate => 2-Oxobutanoate. 2-Oxobutanoate + CO2 + NADH + H+ <=> D-erythro-3-Methylmalate + NAD+ (R00994, EC 1.1.1.85). Catalysed by 3-isopropylmalate dehydrogenase: leuB.

[Further reactions]
  Links 2-Oxoglutarate + L-Phenylalanine and L-Glutamate + Phenylpyruvate. L-Phenylalanine + 2-Oxoglutarate <=> Phenylpyruvate + L-Glutamate (R00694, EC 2.6.1.1). Catalysed by aspartate aminotransferase: EB819_00775, EB819_05095, EB819_05490.
  Links 2-Oxoglutarate + L-Tyrosine and L-Glutamate + 3-(4-Hydroxyphenyl)pyruvate. L-Tyrosine + 2-Oxoglutarate <=> 3-(4-Hydroxyphenyl)pyruvate + L-Glutamate (R00734, EC 2.6.1.1). Catalysed by aspartate aminotransferase: EB819_00775, EB819_05095, EB819_05490.
  2-Oxoglutarate => Succinyl-CoA. 2-Oxoglutarate + CoA + NAD+ <=> Succinyl-CoA + CO2 + NADH + H+ (R08549, EC 1.2.1.105). Catalysed by 2-oxoglutarate dehydrogenase E1 component: EB819_02820; dihydrolipoyl dehydrogenase: lpdA; 2-oxoglutarate dehydrogenase E2 component (dihydrolipoamide succinyltransferase): odhB (EB819_02830), EB819_06360.
  2-Oxoadipate => Glutaryl-CoA. 2-Oxoadipate + CoA + NAD+ <=> Glutaryl-CoA + CO2 + NADH + H+ (R01933, EC 1.2.1.-). Catalysed by dihydrolipoyl dehydrogenase: lpdA; 2-oxoglutarate dehydrogenase E2 component (dihydrolipoamide succinyltransferase): odhB, EB819_06360.
  3-Methyl-2-oxobutanoic acid => 2-Methylpropanoyl-CoA. 3-Methyl-2-oxobutanoic acid + CoA + NAD+ <=> 2-Methylpropanoyl-CoA + CO2 + NADH + H+ (R01210, EC 1.2.1.25). Catalysed by dihydrolipoyl dehydrogenase: lpdA.
  2-Oxobutanoate <=> (S)-2-Aminobutanoate. (S)-2-Aminobutanoate + 2-Oxoglutarate <=> 2-Oxobutanoate + L-Glutamate (R10991, EC 2.6.1.42). Catalysed by branched-chain amino acid aminotransferase: EB819_03045, EB819_04545.
  (S)-3-Methyl-2-oxopentanoic acid => (S)-2-Methylbutanoyl-CoA. (S)-3-Methyl-2-oxopentanoic acid + CoA + NAD+ <=> (S)-2-Methylbutanoyl-CoA + CO2 + NADH + H+ (R03171, EC 1.2.1.25). Catalysed by dihydrolipoyl dehydrogenase: lpdA.
  Oxaloacetate <=> L-Aspartate. L-Aspartate + 2-Oxoglutarate <=> Oxaloacetate + L-Glutamate (R00355, EC 2.6.1.1). Catalysed by aspartate aminotransferase: EB819_00775, EB819_05095, EB819_05490.
  alpha-Isopropylmalate => (2R,3S)-3-Isopropylmalate. (2R,3S)-3-Isopropylmalate <=> alpha-Isopropylmalate (R10170, EC 4.2.1.33). Catalysed by 3-isopropylmalate/(R)-2-methylmalate dehydratase large subunit: leuC; 3-isopropylmalate/(R)-2-methylmalate dehydratase small subunit: leuD.
  (2R,3S)-3-Isopropylmalate => 4-Methyl-2-oxopentanoate. (2R,3S)-3-Isopropylmalate + NAD+ <=> 4-Methyl-2-oxopentanoate + CO2 + NADH + H+ (R10052, EC 1.1.1.85). Catalysed by 3-isopropylmalate dehydrogenase: leuB.
  4-Methyl-2-oxopentanoate <=> L-Leucine. L-Leucine + 2-Oxoglutarate <=> 4-Methyl-2-oxopentanoate + L-Glutamate (R01090, EC 2.6.1.42). Catalysed by branched-chain amino acid aminotransferase: EB819_03045, EB819_04545.
  4-Methyl-2-oxopentanoate => 3-Methylbutanoyl-CoA. 4-Methyl-2-oxopentanoate + CoA + NAD+ <=> 3-Methylbutanoyl-CoA + CO2 + NADH + H+ (R01651, EC 1.2.1.25). Catalysed by dihydrolipoyl dehydrogenase: lpdA.
  2-(2'-Methylthio)ethylmalic acid <=> 3-(2'-Methylthio)ethylmalic acid (R08620, EC 4.2.1.170). Catalysed by 3-isopropylmalate/(R)-2-methylmalate dehydratase large subunit: leuC.
  Links 2-Oxo-5-methylthiopentanoic acid and Homomethionine. 2-Oxo-5-methylthiopentanoic acid + L-Amino acid <=> Homomethionine + 2-Oxo acid (R08622, EC 2.6.1.-). Catalysed by branched-chain amino acid aminotransferase: EB819_03045, EB819_04545.
  2-(3'-Methylthio)propylmalic acid <=> 3-(3'-Methylthio)propylmalic acid (R08624, EC 4.2.1.170). Catalysed by 3-isopropylmalate/(R)-2-methylmalate dehydratase large subunit: leuC.
  Links 2-Oxo-6-methylthiohexanoic acid and Dihomomethionine. 2-Oxo-6-methylthiohexanoic acid + L-Amino acid <=> Dihomomethionine + 2-Oxo acid (R08626, EC 2.6.1.-). Catalysed by branched-chain amino acid aminotransferase: EB819_03045, EB819_04545.
  2-(4'-Methylthio)butylmalic acid <=> 3-(4'-Methylthio)butylmalic acid (R08628, EC 4.2.1.170). Catalysed by 3-isopropylmalate/(R)-2-methylmalate dehydratase large subunit: leuC.
  2-(5'-Methylthio)pentylmalic acid <=> 3-(5'-Methylthio)pentylmalic acid (R08634, EC 4.2.1.170). Catalysed by 3-isopropylmalate/(R)-2-methylmalate dehydratase large subunit: leuC.
  2-(6'-Methylthio)hexylmalic acid <=> 3-(6'-Methylthio)hexylmalic acid (R08641, EC 4.2.1.170). Catalysed by 3-isopropylmalate/(R)-2-methylmalate dehydratase large subunit: leuC.
  2-(7'-Methylthio)heptylmalic acid <=> 3-(7'-Methylthio)heptylmalic acid (R08645, EC 4.2.1.170). Catalysed by 3-isopropylmalate/(R)-2-methylmalate dehydratase large subunit: leuC.

[Modules complete in this genome]
  Valine/isoleucine biosynthesis, pyruvate => valine / 2-oxobutanoate => isoleucine (M00019)
  Citrate cycle, first carbon oxidation, oxaloacetate => 2-oxoglutarate (M00010)
  Leucine biosynthesis, 2-oxoisovalerate => 2-oxoisocaproate (M00432)
  Pyruvate oxidation, pyruvate => acetyl-CoA (M00307)

[Related pathways]
  Citrate cycle (TCA cycle); Arginine biosynthesis; Alanine, aspartate and glutamate metabolism; Glycine, serine and threonine metabolism; Cysteine and methionine metabolism; Valine, leucine and isoleucine biosynthesis; Lysine biosynthesis; Lysine degradation; Pyruvate metabolism; Propanoate metabolism; Methane metabolism
